Pseudomonas_fluorescens_SBW25_SEED_model (auz107/DS_Lab): Terpenoid backbone biosynthesis
Organism: Pseudomonas fluorescens
11 reactions and 8 genes.
The model file names no subsystems; reactions are grouped by the subsystem or pathway that their identifiers have in BiGG, VMH, KEGG or MetaCyc, so a group may be only a fragment of its pathway.

1. isopentenyl-diphosphate:NAD(P)+ oxidoreductase, EC 1.17.1.2
   1-Hydroxy-2-methyl-2-butenyl 4-diphosphate + NADPH + H+ → H2O + NADP + Isopentenyldiphosphate  (cytosol)
   Genes: kb|g.392.peg.567

2. di-trans,poly-cis-Decaprenyl-diphosphate:isopentenyl-diphosphate, EC 2.5.1.31
   7 Isopentenyldiphosphate + trans,trans,cis-Geranylgeranyl diphosphate → Bactoprenyl diphosphate + 7 PPi  (cytosol)
   Genes: kb|g.392.peg.779

3. Geranyl-diphosphate:isopentenyl-diphosphate geranyltrans-transferase, EC 2.5.1.1
   Isopentenyldiphosphate + Geranyldiphosphate → Farnesyldiphosphate + PPi  (cytosol)
   Genes: unknown gene and (kb|g.392.peg.5225 or kb|g.392.peg.4119) and unknown genes

4. Dimethylallyl-diphosphate:isopentenyl-diphosphate, EC 2.5.1.1
   Isopentenyldiphosphate + DMAPP → Geranyldiphosphate + PPi  (cytosol)
   Genes: unknown gene and (kb|g.392.peg.5225 or kb|g.392.peg.4119) and unknown genes

5. dimethyallyl diphosphate:NADP+ oxidoreductase, EC 1.17.1.2
   1-Hydroxy-2-methyl-2-butenyl 4-diphosphate + NADPH + H+ → H2O + NADP + DMAPP  (cytosol)
   Genes: kb|g.392.peg.567

6. 1-Deoxy-D-xylulose-5-phosphate isomeroreductase, EC 1.1.1.267
   NADP + 2-C-methyl-D-erythritol4-phosphate ⇌ 1-deoxy-D-xylulose5-phosphate + NADPH + H+  (cytosol)
   Genes: kb|g.392.peg.331

7. 1-hydroxy-2-methyl-2-(E)-butenyl 4-diphosphate reductase (ipdp), EC 1.17.1.2
   NADH + 1-Hydroxy-2-methyl-2-butenyl 4-diphosphate + H+ → NAD + H2O + Isopentenyldiphosphate  (cytosol)
   Genes: kb|g.392.peg.567

8. 1-hydroxy-2-methyl-2-(E)-butenyl 4-diphosphate reductase (dmpp), EC 1.17.1.2
   NADH + 1-Hydroxy-2-methyl-2-butenyl 4-diphosphate + H+ → NAD + H2O + DMAPP  (cytosol)
   Genes: kb|g.392.peg.567

9. CTP: 2-C-Methyl-D-erythritol 4-phosphate cytidylyltransferase, EC 2.7.7.60
   CTP + 2-C-methyl-D-erythritol4-phosphate ⇌ PPi + 4--cytidine5-diphospho-2-C-methyl-D-erythritol  (cytosol)
   Genes: kb|g.392.peg.800

10. ATP: 4-(Cytidine 5'-diphospho)-2-C-methyl-D-erythritol, EC 2.7.1.148
   ATP + 4--cytidine5-diphospho-2-C-methyl-D-erythritol ⇌ 2-phospho-4--cytidine5-diphospho-2-C-methyl-D-erythritol + ADP  (cytosol)
   Genes: kb|g.392.peg.6078

11. 2-Phospho-4-(cytidine 5'-diphospho)-2-C-methyl-D-erythritol, EC 4.6.1.12
   2-phospho-4--cytidine5-diphospho-2-C-methyl-D-erythritol ⇌ CMP + 2-C-methyl-D-erythritol2-4-cyclodiphosphate  (cytosol)
   Genes: kb|g.392.peg.469